Pathway: Metabolic pathways - Nocardioides jishulii (part 4 of 6)
KEGG pathway noi01100
Organism: Nocardioides jishulii (Prokaryotes > Bacteria > Actinomycetota > Nocardioides)
The steps and any description are KEGG's general ones. This genome's genes are matched to them by orthology.
Only part of this genome's gene assignments is listed here.

[Guanine ribonucleotide degradation, GMP => Urate (module M00959, partly present)]
(1) GMP <=> Guanosine. GMP + H2O <=> Guanosine + Orthophosphate (R01227, EC 3.1.3.5). Catalysed by 5'-nucleotidase: FCL41_14100.
(2) Guanosine <=> Guanine. Guanosine + Orthophosphate <=> Guanine + alpha-D-Ribose 1-phosphate (R02147, EC 2.4.2.1). Catalysed by purine-nucleoside phosphorylase: FCL41_12585; purine-nucleoside phosphorylase: deoD; purine-nucleoside/S-methyl-5'-thioadenosine phosphorylase / adenosine deaminase: FCL41_06315; purine/pyrimidine-nucleoside phosphorylase: FCL41_01825.
(3) Guanine <=> Xanthine. Guanine + H2O <=> Xanthine + Ammonia (R01676, EC 3.5.4.3). Catalysed by guanine deaminase: FCL41_09975.
(4) Xanthine <=> Urate. Reaction R02103 or R02107.

[Thiamine salvage pathway, HMP/HET => TMP (module M00899, partly present)]
(1) 5-(2-Hydroxyethyl)-4-methylthiazole <=> 4-Methyl-5-(2-phosphooxyethyl)thiazole. Reaction R04448.
(2) New starting compound: 4-Amino-5-hydroxymethyl-2-methylpyrimidine <=> 4-Amino-2-methyl-5-(phosphooxymethyl)pyrimidine. ATP + 4-Amino-5-hydroxymethyl-2-methylpyrimidine <=> ADP + 4-Amino-2-methyl-5-(phosphooxymethyl)pyrimidine (R03471, EC 2.7.1.49). Catalysed by hydroxymethylpyrimidine/phosphomethylpyrimidine kinase: thiD.
(3) 4-Amino-2-methyl-5-(phosphooxymethyl)pyrimidine <=> 4-Amino-5-hydroxymethyl-2-methylpyrimidine diphosphate. Reaction R04509 (thiD), as in step 7 of module M00895.
(4) 4-Amino-5-hydroxymethyl-2-methylpyrimidine diphosphate + 4-Methyl-5-(2-phosphooxyethyl)thiazole <=> Thiamin monophosphate. 4-Amino-5-hydroxymethyl-2-methylpyrimidine diphosphate + 4-Methyl-5-(2-phosphooxyethyl)thiazole <=> Diphosphate + Thiamin monophosphate (R03223, EC 2.5.1.3). Catalysed by thiamine-phosphate pyrophosphorylase: FCL41_03435.

[GABA biosynthesis, eukaryotes, putrescine => GABA (module M00135, partly present)]
(1) Putrescine <=> N-Acetylputrescine. Reaction R01156.
(2) N-Acetylputrescine <=> N4-Acetylaminobutanal. N-Acetylputrescine + H2O + Oxygen <=> N4-Acetylaminobutanal + Ammonia + Hydrogen peroxide (R04025, EC 1.4.3.4). Catalysed by monoamine oxidase: FCL41_01155.
(3) N4-Acetylaminobutanal <=> 4-Acetamidobutanoate. N4-Acetylaminobutanal + NAD+ + H2O <=> 4-Acetamidobutanoate + NADH + H+ (R05050, EC 1.2.1.3). Catalysed by aldehyde dehydrogenase (NAD+): FCL41_12650.
(4) 4-Acetamidobutanoate <=> 4-Aminobutanoate. Reaction R01987.

[Glutathione biosynthesis, glutamate => glutathione (module M00118, partly present)]
(1) L-Glutamate <=> gamma-L-Glutamyl-L-cysteine. ATP + L-Glutamate + L-Cysteine <=> ADP + Orthophosphate + gamma-L-Glutamyl-L-cysteine (R00894, EC 6.3.2.2). Catalysed by glutamate---cysteine ligase / carboxylate-amine ligase: FCL41_02885.
(2) gamma-L-Glutamyl-L-cysteine <=> Glutathione. ATP + gamma-L-Glutamyl-L-cysteine + Glycine <=> ADP + Orthophosphate + Glutathione (R00497, EC 6.3.2.3). Catalysed by glutathione synthase: FCL41_16185.

[Further reactions]
- Acetoacetyl-[acp] <=> (3R)-3-Hydroxybutanoyl-[acyl-carrier protein]. (3R)-3-Hydroxybutanoyl-[acyl-carrier protein] + NADP+ <=> Acetoacetyl-[acp] + NADPH + H+ (R04533, EC 1.1.1.100). Catalysed by 3-oxoacyl-[acyl-carrier protein] reductase: fabG (FCL41_02360), FCL41_04230, FCL41_06915, FCL41_08200, FCL41_08225, FCL41_10500.
- Butyryl-[acp] + Malonyl-[acyl-carrier protein] <=> 3-Oxohexanoyl-[acp]. Butyryl-[acp] + Malonyl-[acyl-carrier protein] <=> 3-Oxohexanoyl-[acp] + CO2 + Acyl-carrier protein (R04952, EC 2.3.1.179). Catalysed by 3-oxoacyl-[acyl-carrier-protein] synthase II: FCL41_10755.
- 3-Oxohexanoyl-[acp] <=> (3R)-3-Hydroxyhexanoyl-[acyl-carrier protein]. (3R)-3-Hydroxyhexanoyl-[acyl-carrier protein] + NADP+ <=> 3-Oxohexanoyl-[acp] + NADPH + H+ (R04953, EC 1.1.1.100). Catalysed by 3-oxoacyl-[acyl-carrier protein] reductase: fabG, FCL41_04230, FCL41_06915, FCL41_08200, FCL41_08225, FCL41_10500.
- Hexanoyl-[acp] + Malonyl-[acyl-carrier protein] <=> 3-Oxooctanoyl-[acp]. Hexanoyl-[acp] + Malonyl-[acyl-carrier protein] <=> 3-Oxooctanoyl-[acp] + CO2 + Acyl-carrier protein (R04957, EC 2.3.1.179). Catalysed by 3-oxoacyl-[acyl-carrier-protein] synthase II: FCL41_10755.
- 3-Oxooctanoyl-[acp] <=> (3R)-3-Hydroxyoctanoyl-[acyl-carrier protein]. (3R)-3-Hydroxyoctanoyl-[acyl-carrier protein] + NADP+ <=> 3-Oxooctanoyl-[acp] + NADPH + H+ (R04536, EC 1.1.1.100). Catalysed by 3-oxoacyl-[acyl-carrier protein] reductase: fabG, FCL41_04230, FCL41_06915, FCL41_08200, FCL41_08225, FCL41_10500.
- Octanoyl-[acp] + Malonyl-[acyl-carrier protein] <=> 3-Oxodecanoyl-[acp]. Octanoyl-[acp] + Malonyl-[acyl-carrier protein] <=> 3-Oxodecanoyl-[acp] + CO2 + Acyl-carrier protein (R04960, EC 2.3.1.179). Catalysed by 3-oxoacyl-[acyl-carrier-protein] synthase II: FCL41_10755.
- 3-Oxodecanoyl-[acp] <=> (3R)-3-Hydroxydecanoyl-[acyl-carrier protein]. (3R)-3-Hydroxydecanoyl-[acyl-carrier protein] + NADP+ <=> 3-Oxodecanoyl-[acp] + NADPH (R04534, EC 1.1.1.100). Catalysed by 3-oxoacyl-[acyl-carrier protein] reductase: fabG, FCL41_04230, FCL41_06915, FCL41_08200, FCL41_08225, FCL41_10500.
- Decanoyl-[acp] + Malonyl-[acyl-carrier protein] <=> 3-Oxododecanoyl-[acp]. Decanoyl-[acp] + Malonyl-[acyl-carrier protein] <=> 3-Oxododecanoyl-[acp] + CO2 + Acyl-carrier protein (R04963, EC 2.3.1.179). Catalysed by 3-oxoacyl-[acyl-carrier-protein] synthase II: FCL41_10755.
- 3-Oxododecanoyl-[acp] <=> (3R)-3-Hydroxydodecanoyl-[acyl-carrier protein]. (3R)-3-Hydroxydodecanoyl-[acyl-carrier protein] + NADP+ <=> 3-Oxododecanoyl-[acp] + NADPH + H+ (R04964, EC 1.1.1.100). Catalysed by 3-oxoacyl-[acyl-carrier protein] reductase: fabG, FCL41_04230, FCL41_06915, FCL41_08200, FCL41_08225, FCL41_10500.
- Dodecanoyl-[acyl-carrier protein] + Malonyl-[acyl-carrier protein] <=> 3-Oxotetradecanoyl-[acp]. Dodecanoyl-[acyl-carrier protein] + Malonyl-[acyl-carrier protein] <=> 3-Oxotetradecanoyl-[acp] + CO2 + Acyl-carrier protein (R04726, EC 2.3.1.179). Catalysed by 3-oxoacyl-[acyl-carrier-protein] synthase II: FCL41_10755.
- 3-Oxotetradecanoyl-[acp] <=> (3R)-3-Hydroxytetradecanoyl-[acyl-carrier protein]. (3R)-3-Hydroxytetradecanoyl-[acyl-carrier protein] + NADP+ <=> 3-Oxotetradecanoyl-[acp] + NADPH + H+ (R04566, EC 1.1.1.100). Catalysed by 3-oxoacyl-[acyl-carrier protein] reductase: fabG, FCL41_04230, FCL41_06915, FCL41_08200, FCL41_08225, FCL41_10500.
- Tetradecanoyl-[acp] + Malonyl-[acyl-carrier protein] <=> 3-Oxohexadecanoyl-[acp]. Tetradecanoyl-[acp] + Malonyl-[acyl-carrier protein] <=> 3-Oxohexadecanoyl-[acp] + CO2 + Acyl-carrier protein (R04968, EC 2.3.1.179). Catalysed by 3-oxoacyl-[acyl-carrier-protein] synthase II: FCL41_10755.
- 3-Oxohexadecanoyl-[acp] <=> (3R)-3-Hydroxypalmitoyl-[acyl-carrier protein]. (3R)-3-Hydroxypalmitoyl-[acyl-carrier protein] + NADP+ <=> 3-Oxohexadecanoyl-[acp] + NADPH + H+ (R04543, EC 1.1.1.100). Catalysed by 3-oxoacyl-[acyl-carrier protein] reductase: fabG, FCL41_04230, FCL41_06915, FCL41_08200, FCL41_08225, FCL41_10500.
- (25R)-3alpha,7alpha,12alpha-Trihydroxy-5beta-cholestan-26-oyl-CoA <=> (25S)-3alpha,7alpha,12alpha-Trihydroxy-5beta-cholestan-26-oyl-CoA (R08734, EC 5.1.99.4). Catalysed by alpha-methylacyl-CoA racemase: FCL41_00625, FCL41_02370.
- (25R)-3alpha,7alpha-Dihydroxy-5beta-cholestanoyl-CoA <=> (25S)-3alpha,7alpha-Dihydroxy-5beta-cholestanoyl-CoA (R08739, EC 5.1.99.4). Catalysed by alpha-methylacyl-CoA racemase: FCL41_00625, FCL41_02370.
- Long-chain trans-2-enoyl-[acyl-carrier protein] => Long-chain acyl-[acyl-carrier protein]. Long-chain acyl-[acyl-carrier protein] + NAD+ <=> Long-chain trans-2-enoyl-[acyl-carrier protein] + NADH + H+ (R13261, EC 1.3.1.118). Catalysed by meromycolic acid enoyl-[acyl-carrier protein] reductase: fabI (FCL41_08230).
- Very-long-chain trans-2-enoyl-[acyl-carrier protein] => Very-long-chain acyl-[acyl-carrier protein]. Very-long-chain acyl-[acyl-carrier protein] + NAD+ <=> Very-long-chain trans-2-enoyl-[acyl-carrier protein] + NADH + H+ (R13265, EC 1.3.1.118). Catalysed by meromycolic acid enoyl-[acyl-carrier protein] reductase: fabI.
- Ultra-long-chain mono-unsaturated trans-2-enoyl-[acyl-carrier protein] <=> Ultra-long-chain mono-unsaturated acyl-[acyl-carrier protein]. Ultra-long-chain mono-unsaturated acyl-[acyl-carrier protein] + NAD+ <=> Ultra-long-chain mono-unsaturated trans-2-enoyl-[acyl-carrier protein] + NADH + H+ (R13269, EC 1.3.1.118). Catalysed by meromycolic acid enoyl-[acyl-carrier protein] reductase: fabI.
- Ultra-long-chain di-unsaturated trans-2-enoyl-[acyl-carrier protein] <=> Ultra-long-chain di-unsaturated acyl-[acyl-carrier protein]. Ultra-long-chain di-unsaturated acyl-[acyl-carrier protein] + NAD+ <=> Ultra-long-chain di-unsaturated trans-2-enoyl-[acyl-carrier protein] + NADH + H+ (R13273, EC 1.3.1.118). Catalysed by meromycolic acid enoyl-[acyl-carrier protein] reductase: fabI.
- OPC8-CoA <=> trans-2-Enoyl-OPC8-CoA. OPC8-CoA + FAD <=> trans-2-Enoyl-OPC8-CoA + FADH2 (R07888, EC 1.3.3.6). Catalysed by acyl-CoA oxidase: FCL41_15255.
- 3-Oxo-OPC8-CoA <=> OPC6-CoA. OPC6-CoA + Acetyl-CoA <=> CoA + 3-Oxo-OPC8-CoA (R07891, EC 2.3.1.16). Catalysed by acetyl-CoA acyltransferase: FCL41_06890.
- OPC6-CoA <=> trans-2-Enoyl-OPC6-CoA. OPC6-CoA + FAD <=> trans-2-Enoyl-OPC6-CoA + FADH2 (R07892, EC 1.3.3.6). Catalysed by acyl-CoA oxidase: FCL41_15255.
- 3-Oxo-OPC6-CoA <=> OPC4-CoA. OPC4-CoA + Acetyl-CoA <=> CoA + 3-Oxo-OPC6-CoA (R07895, EC 2.3.1.16). Catalysed by acetyl-CoA acyltransferase: FCL41_06890.
- OPC4-CoA <=> trans-2-Enoyl-OPC4-CoA. OPC4-CoA + FAD <=> trans-2-Enoyl-OPC4-CoA + FADH2 (R07896, EC 1.3.3.6). Catalysed by acyl-CoA oxidase: FCL41_15255.
- 3-Oxo-OPC4-CoA <=> (+)-7-Isojasmonic acid CoA. (+)-7-Isojasmonic acid CoA + Acetyl-CoA <=> CoA + 3-Oxo-OPC4-CoA (R07899, EC 2.3.1.16). Catalysed by acetyl-CoA acyltransferase: FCL41_06890.
- 2-Oxoglutarate <=> L-Glutamate. L-Glutamate + NADP+ + H2O <=> 2-Oxoglutarate + Ammonia + NADPH + H+ (R00248, EC 1.4.1.13, 1.4.1.4). Catalysed by glutamate dehydrogenase (NADP+): FCL41_11495; glutamate synthase (NADPH) large chain: gltB (FCL41_06455); glutamate synthase (NADPH) small chain: FCL41_06460.
- D-Erythrose 4-phosphate + Glycerone phosphate <=> Sedoheptulose 1,7-bisphosphate. Sedoheptulose 1,7-bisphosphate <=> Glycerone phosphate + D-Erythrose 4-phosphate (R01829, EC 4.1.2.13). Catalysed by fructose-bisphosphate aldolase, class II: fbaA.
- 5'-Methylthioadenosine <=> 5-Methylthio-D-ribose. 5'-Methylthioadenosine + H2O <=> Adenine + 5-Methylthio-D-ribose (R01401, EC 3.2.2.9). Catalysed by adenosylhomocysteine nucleosidase: FCL41_08320.
- 5'-Methylthioadenosine <=> S-Methyl-5-thio-D-ribose 1-phosphate. 5'-Methylthioadenosine + Orthophosphate <=> Adenine + S-Methyl-5-thio-D-ribose 1-phosphate (R01402, EC 2.4.2.28). Catalysed by purine-nucleoside/S-methyl-5'-thioadenosine phosphorylase / adenosine deaminase: FCL41_06315.
- Chorismate <=> 2-Amino-2-deoxyisochorismate. 2-Amino-2-deoxyisochorismate + L-Glutamate <=> Chorismate + L-Glutamine (R08956, EC 2.6.1.86). Catalysed by 2-amino-4-deoxychorismate synthase: FCL41_00890.
- Dolichyl phosphate D-mannose + [Protein]-L-serine <=> (Man)1 (Ser/Thr)1. Dolichyl phosphate D-mannose + [Protein]-L-serine <=> Dolichyl phosphate + G13027 (R07620, EC 2.4.1.109). Catalysed by dolichyl-phosphate-mannose-protein mannosyltransferase: FCL41_14075.
- 5-Oxopentanoate <=> Glutarate. 5-Oxopentanoate + NAD+ + H2O <=> Glutarate + NADH + H+ (R02401, EC 1.2.1.20). Catalysed by succinate-semialdehyde dehydrogenase / glutarate-semialdehyde dehydrogenase: FCL41_07580, FCL41_13075.
- D-Glycerate <=> 2-Phospho-D-glycerate. D-Glycerate + ATP <=> 2-Phospho-D-glycerate + ADP (R08572, EC 2.7.1.165). Catalysed by glycerate 2-kinase: FCL41_05885.
- Malonyl-[acp] methyl ester <=> 3-Ketoglutaryl-[acp] methyl ester. Malonyl-[acp] methyl ester + Malonyl-[acyl-carrier protein] <=> 3-Ketoglutaryl-[acp] methyl ester + CO2 + Acyl-carrier protein (R10115, EC 2.3.1.179). Catalysed by 3-oxoacyl-[acyl-carrier-protein] synthase II: FCL41_10755.
- 3-Ketoglutaryl-[acp] methyl ester <=> 3-Hydroxyglutaryl-[acp] methyl ester. 3-Ketoglutaryl-[acp] methyl ester + NADPH + H+ <=> 3-Hydroxyglutaryl-[acp] methyl ester + NADP+ (R10116, EC 1.1.1.100). Catalysed by 3-oxoacyl-[acyl-carrier protein] reductase: fabG, FCL41_04230, FCL41_06915, FCL41_08200, FCL41_08225, FCL41_10500.
- Glutaryl-[acp] methyl ester <=> 3-Ketopimeloyl-[acp] methyl ester. Glutaryl-[acp] methyl ester + Malonyl-[acyl-carrier protein] <=> 3-Ketopimeloyl-[acp] methyl ester + CO2 + Acyl-carrier protein (R10119, EC 2.3.1.179). Catalysed by 3-oxoacyl-[acyl-carrier-protein] synthase II: FCL41_10755.
- 3-Ketopimeloyl-[acp] methyl ester <=> 3-Hydroxypimeloyl-[acp] methyl ester. 3-Ketopimeloyl-[acp] methyl ester + NADPH + H+ <=> 3-Hydroxypimeloyl-[acp] methyl ester + NADP+ (R10120, EC 1.1.1.100). Catalysed by 3-oxoacyl-[acyl-carrier protein] reductase: fabG, FCL41_04230, FCL41_06915, FCL41_08200, FCL41_08225, FCL41_10500.
- Uridine <=> alpha-D-Ribose 1-phosphate. Uridine + Orthophosphate <=> Uracil + alpha-D-Ribose 1-phosphate (R01876, EC 2.4.2.2). Catalysed by purine/pyrimidine-nucleoside phosphorylase: FCL41_01825.
- 2-Methoxy-6-all-trans-polyprenyl-1,4-benzoquinol <=> 5-Methoxy-2-methyl-3-(all-trans-polyprenyl)benzene-1,4-diol. S-Adenosyl-L-methionine + 2-Methoxy-6-all-trans-polyprenyl-1,4-benzoquinol <=> S-Adenosyl-L-homocysteine + 5-Methoxy-2-methyl-3-(all-trans-polyprenyl)benzene-1,4-diol (R09737, EC 2.1.1.201). Catalysed by demethylmenaquinone methyltransferase / 2-methoxy-6-polyprenyl-1,4-benzoquinol methylase: FCL41_14870.
- UDP-glucose <=> UDP-glucuronate. UDP-glucose + H2O + 2 NAD+ <=> UDP-glucuronate + 2 NADH + 2 H+ (R00286, EC 1.1.1.22). Catalysed by UDPglucose 6-dehydrogenase: FCL41_00610.
- trans-Cinnamate <=> cis-3-(3-Carboxyethenyl)-3,5-cyclohexadiene-1,2-diol. trans-Cinnamate + Oxygen + NADH + H+ <=> cis-3-(3-Carboxyethenyl)-3,5-cyclohexadiene-1,2-diol + NAD+ (R06783, EC 1.14.12.19). Catalysed by 3-phenylpropionate/trans-cinnamate dioxygenase ferredoxin component: FCL41_08135.
- trans-3-Hydroxycinnamate <=> trans-2,3-Dihydroxycinnamate. trans-3-Hydroxycinnamate + Oxygen + NADH + H+ <=> trans-2,3-Dihydroxycinnamate + H2O + NAD+ (R06787, EC 1.14.13.127). Catalysed by 3-(3-hydroxy-phenyl)propionate hydroxylase: FCL41_04105.
- (GlcA)1 (GlcNAc)1 (S)1 <=> (GlcA)1 (GlcNAc)1. G09660 + H2O <=> G02632 + Sulfate (R07819, EC 3.1.6.14). Catalysed by N-acetylglucosamine-6-sulfatase: FCL41_00895, FCL41_16560.
- 5-Carboxy-2-pentenoyl-CoA <=> (3S)-3-Hydroxyadipyl-CoA. 5-Carboxy-2-pentenoyl-CoA + H2O <=> (3S)-3-Hydroxyadipyl-CoA (R06942, EC 4.2.1.17). Catalysed by enoyl-CoA hydratase: FCL41_11210, FCL41_11960.
- (3S)-3-Hydroxyadipyl-CoA <=> 3-Oxoadipyl-CoA. (3S)-3-Hydroxyadipyl-CoA + NAD+ <=> 3-Oxoadipyl-CoA + NADH + H+ (R06941, EC 1.1.1.157). Catalysed by 3-hydroxybutyryl-CoA dehydrogenase: FCL41_02550, FCL41_11285.
- 3-Oxoadipyl-CoA <=> Succinyl-CoA. Succinyl-CoA + Acetyl-CoA <=> CoA + 3-Oxoadipyl-CoA (R00829, EC 2.3.1.16). Catalysed by acetyl-CoA acyltransferase: FCL41_06890.
- (Z)-But-2-ene-1,2,3-tricarboxylate <=> (2S,3R)-3-Hydroxybutane-1,2,3-tricarboxylate. (2S,3R)-3-Hydroxybutane-1,2,3-tricarboxylate <=> (Z)-But-2-ene-1,2,3-tricarboxylate + H2O (R04425, EC 4.2.1.99). Catalysed by aconitate hydratase A / 2-methylisocitrate dehydratase: FCL41_06815.
- Oxaloacetate <=> L-Aspartate. L-Aspartate + 2-Oxoglutarate <=> Oxaloacetate + L-Glutamate (R00355, EC 2.6.1.1). Catalysed by aspartate aminotransferase: FCL41_14610.
- Pyruvate <=> L-Alanine. L-Alanine + 2-Oxoglutarate <=> Pyruvate + L-Glutamate (R00258, EC 2.6.1.2). Catalysed by alanine-synthesizing transaminase: FCL41_16810.
- (6Z,9Z,12Z,15Z,18Z,21Z)-Tetracosahexaenoyl-CoA => (2E,6Z,9Z,12Z,15Z,18Z,21Z)-Tetracosaheptaenoyl-CoA. (6Z,9Z,12Z,15Z,18Z,21Z)-Tetracosahexaenoyl-CoA + Oxygen <=> (2E,6Z,9Z,12Z,15Z,18Z,21Z)-Tetracosaheptaenoyl-CoA + Hydrogen peroxide (R07934, EC 1.3.3.6). Catalysed by acyl-CoA oxidase: FCL41_15255.
- (6Z,9Z,12Z,15Z,18Z)-Tetracosapentaenoyl-CoA => (2E,6Z,9Z,12Z,15Z,18Z)-Tetracosahexaenoyl-CoA. (6Z,9Z,12Z,15Z,18Z)-Tetracosapentaenoyl-CoA + Oxygen <=> (2E,6Z,9Z,12Z,15Z,18Z)-Tetracosahexaenoyl-CoA + Hydrogen peroxide (R07950, EC 1.3.3.6). Catalysed by acyl-CoA oxidase: FCL41_15255.
- Indoleglycerol phosphate <=> Indole. Indoleglycerol phosphate <=> Indole + D-Glyceraldehyde 3-phosphate (R02340, EC 4.2.1.20). Catalysed by tryptophan synthase alpha chain: FCL41_06440; tryptophan synthase beta chain: trpB; tryptophan synthase beta chain: FCL41_11705.
- Acetate <=> Acetyl phosphate. ATP + Acetate <=> ADP + Acetyl phosphate (R00315, EC 2.7.2.1). Catalysed by acetate kinase: FCL41_07410, FCL41_09225.
- Acetate <=> Acetyl-CoA. ATP + Acetate + CoA <=> AMP + Diphosphate + Acetyl-CoA (R00235, EC 6.2.1.1). Catalysed by acetyl-CoA synthetase: FCL41_02350, acs (FCL41_15665).
- D-Glucose 1-phosphate <=> UDP-glucose. UTP + D-Glucose 1-phosphate <=> Diphosphate + UDP-glucose (R00289, EC 2.7.7.9). Catalysed by UTP--glucose-1-phosphate uridylyltransferase: FCL41_14155.
- 10-Formyltetrahydrofolate <=> 5,10-Methenyltetrahydrofolate. 5,10-Methenyltetrahydrofolate + H2O <=> 10-Formyltetrahydrofolate + H+ (R01655, EC 3.5.4.9). Catalysed by methylenetetrahydrofolate dehydrogenase (NADP+) / methenyltetrahydrofolate cyclohydrolase: FCL41_12935.
- 5,10-Methenyltetrahydrofolate <=> 5,10-Methylenetetrahydrofolate. 5,10-Methylenetetrahydrofolate + NADP+ <=> 5,10-Methenyltetrahydrofolate + NADPH (R01220, EC 1.5.1.5). Catalysed by methylenetetrahydrofolate dehydrogenase (NADP+) / methenyltetrahydrofolate cyclohydrolase: FCL41_12935.
- 2-Oxo-3-hydroxy-4-phosphobutanoate <=> O-Phospho-4-hydroxy-L-threonine. O-Phospho-4-hydroxy-L-threonine + 2-Oxoglutarate <=> 2-Oxo-3-hydroxy-4-phosphobutanoate + L-Glutamate (R05085, EC 2.6.1.52). Catalysed by phosphoserine aminotransferase: FCL41_14520.
- Pyridoxine phosphate <=> Pyridoxal phosphate. Pyridoxine phosphate + Oxygen <=> Hydrogen peroxide + Pyridoxal phosphate (R00278, EC 1.4.3.5). Catalysed by pyridoxamine 5'-phosphate oxidase: pdxH (FCL41_14490).
- Thiamin monophosphate <=> Thiamine. Thiamin monophosphate + H2O <=> Thiamine + Orthophosphate (R02135, EC 3.1.3.100). Catalysed by ribosome biogenesis GTPase / thiamine phosphate phosphatase: rsgA (FCL41_11690).
- 2-trans,6-trans-Farnesal <=> Farnesoic acid. 2-trans,6-trans-Farnesal + NAD+ + H2O <=> Farnesoic acid + NADH + H+ (R08146, EC 1.2.1.3). Catalysed by aldehyde dehydrogenase (NAD+): FCL41_12650.
- 3-Ureidopropionate <=> beta-Alanine. 3-Ureidopropionate + H2O <=> beta-Alanine + CO2 + Ammonia (R00905, EC 3.5.1.6). Catalysed by beta-ureidopropionase / N-carbamoyl-L-amino-acid hydrolase: FCL41_01385.
- (R)-3-Ureidoisobutyrate <=> (R)-3-Amino-2-methylpropanoate. (R)-3-Ureidoisobutyrate + H2O <=> (R)-3-Amino-2-methylpropanoate + CO2 + Ammonia (R04666, EC 3.5.1.6). Catalysed by beta-ureidopropionase / N-carbamoyl-L-amino-acid hydrolase: FCL41_01385.
- (S)-Allantoin <=> Allantoate. (S)-Allantoin + H2O <=> Allantoate (R02425, EC 3.5.2.5). Catalysed by allantoinase: FCL41_08970.
- Maleamate <=> Maleic acid. Maleic acid + Ammonia <=> Maleamate + H2O (R03540, EC 3.5.1.107). Catalysed by maleamate amidohydrolase: FCL41_08920, FCL41_11060.
- Maleic acid <=> Fumarate (R01087, EC 5.2.1.1). Catalysed by maleate isomerase: FCL41_08835, FCL41_11070, FCL41_11795, FCL41_14110.
- L-Threonine <=> 2-Oxobutanoate. L-Threonine <=> 2-Oxobutanoate + Ammonia (R00996, EC 4.3.1.19). Catalysed by threonine dehydratase: FCL41_03325, ilvA (FCL41_13520).
- (Gal)1 (GlcNAc)2 (S)2 <=> (Gal)1 (GlcNAc)2 (S)1. G13073 + H2O <=> G13074 + Sulfate (R07808, EC 3.1.6.14). Catalysed by N-acetylglucosamine-6-sulfatase: FCL41_00895, FCL41_16560.
- S-Adenosyl-L-homocysteine <=> S-Ribosyl-L-homocysteine. S-Adenosyl-L-homocysteine + H2O <=> S-Ribosyl-L-homocysteine + Adenine (R00194, EC 3.2.2.9). Catalysed by adenosylhomocysteine nucleosidase: FCL41_08320.
- 6-Amino-6-deoxyfutalosine <=> Futalosine. 6-Amino-6-deoxyfutalosine + H2O <=> Futalosine + Ammonia (R10695, EC 3.5.4.40). Catalysed by aminodeoxyfutalosine deaminase: FCL41_04485.
- Ammonia <=> L-Glutamine. ATP + L-Glutamate + Ammonia <=> ADP + Orthophosphate + L-Glutamine (R00253, EC 6.3.1.2). Catalysed by glutamine synthetase: glnA (FCL41_09890), FCL41_10095, FCL41_10340.
- Very-long-chain acyl-CoA <=> Very-long-chain alpha-carboxyacyl-CoA. ATP + Very-long-chain acyl-CoA + HCO3- <=> ADP + Orthophosphate + Very-long-chain alpha-carboxyacyl-CoA (R13256, EC 6.4.1.-). Catalysed by acetyl-CoA/propionyl-CoA/long-chain acyl-CoA carboxylase, biotin carboxylase, biotin carboxyl carrier protein: FCL41_12535; propionyl-CoA/long-chain acyl-CoA carboxylase carboxyl transferase subunit: FCL41_12505.
- (2R)-3-Sulfolactate <=> 3-Sulfopyruvate. (2R)-3-Sulfolactate + NAD+ <=> 3-Sulfopyruvate + NADH + H+ (R07136, EC 1.1.1.37). Catalysed by malate dehydrogenase: FCL41_12925.
- Propanoyl-CoA <=> Propenoyl-CoA. Propanoyl-CoA + Oxygen <=> Propenoyl-CoA + Hydrogen peroxide (R12356, EC 1.3.3.6). Catalysed by acyl-CoA oxidase: FCL41_15255.
- N-Acylsphingosine <=> Sphingosine. N-Acylsphingosine + H2O <=> Fatty acid + Sphingosine (R01494, EC 3.5.1.23). Catalysed by neutral ceramidase: FCL41_03095.
- L-Serine <=> Pyruvate. L-Serine <=> Pyruvate + Ammonia (R00220, EC 4.3.1.19). Catalysed by threonine dehydratase: FCL41_03325, ilvA.
- 3-Aminopropanal <=> beta-Alanine. 3-Aminopropanal + NAD+ + H2O <=> beta-Alanine + NADH + H+ (R00904, EC 1.2.1.3). Catalysed by aldehyde dehydrogenase (NAD+): FCL41_12650.
- GDP-mannose <=> GDP-4-dehydro-6-deoxy-D-mannose. GDP-mannose <=> GDP-4-dehydro-6-deoxy-D-mannose + H2O (R00888, EC 4.2.1.47). Catalysed by GDPmannose 4,6-dehydratase: FCL41_02260, gmd (FCL41_02265).
- 1D-myo-Inositol 3-phosphate <=> myo-Inositol. 1D-myo-Inositol 3-phosphate + H2O <=> myo-Inositol + Orthophosphate (R01187, EC 3.1.3.25). Catalysed by myo-inositol-1(or 4)-monophosphatase: FCL41_06755, FCL41_07725.
- alpha-D-Galactose <=> alpha-D-Galactose 1-phosphate. ATP + alpha-D-Galactose <=> ADP + alpha-D-Galactose 1-phosphate (R01092, EC 2.7.1.6). Catalysed by galactokinase: FCL41_08315.
- 2-Oxo-2,3-dihydrofuran-5-acetate <=> 3-Oxoadipate. 2-Oxo-2,3-dihydrofuran-5-acetate + H2O <=> 3-Oxoadipate (R02991, EC 3.1.1.24). Catalysed by 3-oxoadipate enol-lactonase: FCL41_00215.
- 1-Acyl-sn-glycerol 3-phosphate <=> Phosphatidate. Phosphatidate + CoA <=> 1-Acyl-sn-glycerol 3-phosphate + Acyl-CoA (R02241, EC 2.3.1.51). Catalysed by 1-acyl-sn-glycerol-3-phosphate acyltransferase: FCL41_06110, FCL41_07340, FCL41_07430, FCL41_12060.
- 1,2-Diacyl-sn-glycerol <=> Triacylglycerol. Triacylglycerol + CoA <=> 1,2-Diacyl-sn-glycerol + Acyl-CoA (R02251, EC 2.3.1.20). Catalysed by wax synthase / diacylglycerol O-acyltransferase: FCL41_03940, FCL41_16050, FCL41_16055.
- 2,5-Dioxopentanoate <=> 2-Oxoglutarate. 2,5-Dioxopentanoate + NADP+ + H2O <=> 2-Oxoglutarate + NADPH + H+ (R00264, EC 1.2.1.3). Catalysed by aldehyde dehydrogenase (NAD+): FCL41_12650.
- (S)-1-Pyrroline-5-carboxylate <=> L-Proline. L-Proline + NAD+ <=> (S)-1-Pyrroline-5-carboxylate + NADH + H+ (R01248, EC 1.5.1.2). Catalysed by pyrroline-5-carboxylate reductase: proC.
- Prephenate <=> 3-(4-Hydroxyphenyl)pyruvate. Prephenate + NAD+ <=> 3-(4-Hydroxyphenyl)pyruvate + CO2 + NADH + H+ (R01728, EC 1.3.1.12). Catalysed by prephenate dehydrogenase: FCL41_07330.
- Choline phosphate <=> CDP-choline. CTP + Choline phosphate <=> Diphosphate + CDP-choline (R01890, EC 2.7.7.15). Catalysed by choline-phosphate cytidylyltransferase: FCL41_11725.
- Phosphatidate <=> CDP-diacylglycerol. CTP + Phosphatidate <=> Diphosphate + CDP-diacylglycerol (R01799, EC 2.7.7.41). Catalysed by phosphatidate cytidylyltransferase: FCL41_05645.
- L-Arogenate <=> L-Phenylalanine. L-Arogenate <=> L-Phenylalanine + H2O + CO2 (R00691, EC 4.2.1.51). Catalysed by prephenate dehydratase: FCL41_16360.
- Sphingosine 1-phosphate <=> Ethanolamine phosphate. Sphingosine 1-phosphate <=> Ethanolamine phosphate + Hexadecenal (R06516, EC 4.1.2.27). Catalysed by sphinganine-1-phosphate aldolase: FCL41_13730.
- Hexadecanoic acid <=> Palmitoyl-CoA. ATP + Hexadecanoic acid + CoA <=> AMP + Palmitoyl-CoA + Diphosphate (R01280, EC 6.2.1.3). Catalysed by long-chain-fatty-acid---CoA ligase: FCL41_01620, FCL41_06075, FCL41_11005, FCL41_11735, FCL41_15015.
- Ubiquinone + NADH + H+ => Ubiquinol + NAD+. Ubiquinone + NADH + H+ + 4 H+ <=> Ubiquinol + NAD+ + 4 H+ (R11945, EC 7.1.1.2). Catalysed by NADH-quinone oxidoreductase subunit A: FCL41_14865; NADH-quinone oxidoreductase subunit B: FCL41_14860; NADH-quinone oxidoreductase subunit C: FCL41_14855; NADH-quinone oxidoreductase subunit D: FCL41_14850; NADH-quinone oxidoreductase subunit E: nuoE (FCL41_14845); NADH-quinone oxidoreductase subunit F: nuoF (FCL41_14840); NADH-quinone oxidoreductase subunit G: FCL41_14835; NADH-quinone oxidoreductase subunit H: nuoH (FCL41_14830); NADH-quinone oxidoreductase subunit I: nuoI (FCL41_14825); NADH-quinone oxidoreductase subunit J: FCL41_14820; NADH-quinone oxidoreductase subunit K: nuoK (FCL41_14815); NADH-quinone oxidoreductase subunit L: nuoL (FCL41_14810); NADH-quinone oxidoreductase subunit M: FCL41_14805; NADH-quinone oxidoreductase subunit N: nuoN (FCL41_14800).
- D-Ribose 5-phosphate <=> 5-Phospho-alpha-D-ribose 1-diphosphate. ATP + D-Ribose 5-phosphate <=> AMP + 5-Phospho-alpha-D-ribose 1-diphosphate (R01049, EC 2.7.6.1). Catalysed by ribose-phosphate pyrophosphokinase: FCL41_03085.
- D-Ribose 5-phosphate + D-Glyceraldehyde 3-phosphate + L-Glutamine <=> Pyridoxal phosphate. D-Ribose 5-phosphate + D-Glyceraldehyde 3-phosphate + L-Glutamine <=> Pyridoxal phosphate + L-Glutamate + 3 H2O + Orthophosphate (R10089, EC 4.3.3.6). Catalysed by pyridoxal 5'-phosphate synthase pdxS subunit: pdxS (FCL41_07740); pyridoxal 5'-phosphate synthase pdxT subunit: pdxT (FCL41_07750).
- 2-Oxoadipate <=> Glutaryl-CoA. 2-Oxoadipate + CoA + NAD+ <=> Glutaryl-CoA + CO2 + NADH + H+ (R01933, EC 1.2.1.-). Catalysed by dihydrolipoyl dehydrogenase: lpdA.
- Malonyl-[acyl-carrier protein] + Hexadecanoyl-[acp] <=> 3-Oxostearoyl-[acp]. Hexadecanoyl-[acp] + Malonyl-[acyl-carrier protein] <=> 3-Oxostearoyl-[acp] + Acyl-carrier protein + CO2 (R07762, EC 2.3.1.179). Catalysed by 3-oxoacyl-[acyl-carrier-protein] synthase II: FCL41_10755.
- 3-Oxostearoyl-[acp] <=> (3R)-3-Hydroxyoctadecanoyl-[acyl-carrier protein]. 3-Oxostearoyl-[acp] + NADPH + H+ <=> (3R)-3-Hydroxyoctadecanoyl-[acyl-carrier protein] + NADP+ (R07763, EC 1.1.1.100). Catalysed by 3-oxoacyl-[acyl-carrier protein] reductase: fabG, FCL41_04230, FCL41_06915, FCL41_08200, FCL41_08225, FCL41_10500.
- Octanoic acid <=> [Lipoyl-carrier protein E2]-N6-octanoyl-L-lysine. ATP + Octanoic acid + Lipoyl-carrier protein E2 <=> [Lipoyl-carrier protein E2]-N6-octanoyl-L-lysine + AMP + Diphosphate (R12429, EC 6.3.1.20). Catalysed by lipoate---protein ligase: FCL41_00190.
- Retinol <=> Retinal. Retinol + NAD+ <=> Retinal + NADH + H+ (R02124, EC 1.1.1.1). Catalysed by alcohol dehydrogenase, propanol-preferring: FCL41_09030, FCL41_10565.
- CoA <=> Acyl-carrier protein. CoA + Apo-[acyl-carrier protein] <=> Adenosine 3',5'-bisphosphate + Acyl-carrier protein (R01625, EC 2.7.8.7). Catalysed by holo-[acyl-carrier protein] synthase: FCL41_13210.
- Acetoacetyl-CoA <=> Acetoacetate. Succinyl-CoA + Acetoacetate <=> Succinate + Acetoacetyl-CoA (R00410, EC 2.8.3.5). Catalysed by 3-oxoacid CoA-transferase subunit A: FCL41_15835; 3-oxoacid CoA-transferase subunit B: FCL41_15830.
- Acetoacetyl-CoA <=> (S)-3-Hydroxybutanoyl-CoA. (S)-3-Hydroxybutanoyl-CoA + NADP+ <=> Acetoacetyl-CoA + NADPH + H+ (R01976, EC 1.1.1.157). Catalysed by 3-hydroxybutyryl-CoA dehydrogenase: FCL41_02550, FCL41_11285.
- Butanoyl-CoA <=> Crotonoyl-CoA. Butanoyl-CoA + NADP+ <=> Crotonoyl-CoA + NADPH + H+ (R09738, EC 1.3.1.86). Catalysed by crotonyl-CoA reductase: ccrA (FCL41_11260).
- Propanoyl-CoA <=> 2-Methylacetoacetyl-CoA. Propanoyl-CoA + Acetyl-CoA <=> CoA + 2-Methylacetoacetyl-CoA (R00927, EC 2.3.1.16). Catalysed by acetyl-CoA acyltransferase: FCL41_06890.
- Propanoyl-CoA <=> Enzyme N6-(S-propyldihydrolipoyl)lysine. Propanoyl-CoA + Enzyme N6-(dihydrolipoyl)lysine <=> CoA + Enzyme N6-(S-propyldihydrolipoyl)lysine (R10998, EC 2.3.1.168). Catalysed by 2-oxoisovalerate dehydrogenase E2 component (dihydrolipoyl transacylase): FCL41_00985.
- L-Glutamate <=> L-Glutamine. L-Glutamine + H2O <=> L-Glutamate + Ammonia (R00256, EC 3.5.1.2, 6.3.5.5). Catalysed by glutaminase: glsA (FCL41_04560); carbamoyl-phosphate synthase large subunit: carB; carbamoyl-phosphate synthase small subunit: carA; phosphoribosylformylglycinamidine synthase subunit PurQ / glutaminase: purQ.
- 2-Oxoglutarate <=> L-Glutamate. 2 L-Glutamate + NADP+ <=> L-Glutamine + 2-Oxoglutarate + NADPH + H+ (R00114, EC 1.4.1.13). Catalysed by glutamate synthase (NADPH) large chain: gltB; glutamate synthase (NADPH) small chain: FCL41_06460.
- L-Glutamate <=> (S)-1-Pyrroline-5-carboxylate. (S)-1-Pyrroline-5-carboxylate + NAD+ + 2 H2O <=> L-Glutamate + NADH + H+ (R00707, EC 1.2.1.88). Catalysed by RHH-type transcriptional regulator, proline utilization regulon repressor / proline dehydrogenase / delta 1-pyrroline-5-carboxylate dehydrogenase: FCL41_07630.
- 2-Oxoglutarate <=> L-Glutamate. L-Glutamate + NAD+ + H2O <=> 2-Oxoglutarate + Ammonia + NADH + H+ (R00243, EC 1.4.1.2). Catalysed by glutamate dehydrogenase: FCL41_03955.
- (4R)-4-Hydroxy-2-oxoglutarate <=> L-erythro-4-Hydroxyglutamate. L-erythro-4-Hydroxyglutamate + 2-Oxoglutarate <=> (4R)-4-Hydroxy-2-oxoglutarate + L-Glutamate (R05052, EC 2.6.1.1). Catalysed by aspartate aminotransferase: FCL41_14610.
- L-erythro-4-Hydroxyglutamate <=> L-1-Pyrroline-3-hydroxy-5-carboxylate. L-1-Pyrroline-3-hydroxy-5-carboxylate + NAD+ + 2 H2O <=> L-erythro-4-Hydroxyglutamate + NADH + H+ (R04444, EC 1.2.1.88). Catalysed by RHH-type transcriptional regulator, proline utilization regulon repressor / proline dehydrogenase / delta 1-pyrroline-5-carboxylate dehydrogenase: FCL41_07630.
- L-erythro-4-Hydroxyglutamate <=> L-1-Pyrroline-3-hydroxy-5-carboxylate. L-1-Pyrroline-3-hydroxy-5-carboxylate + NADP+ + 2 H2O <=> L-erythro-4-Hydroxyglutamate + NADPH + H+ (R04445, EC 1.2.1.88). Catalysed by RHH-type transcriptional regulator, proline utilization regulon repressor / proline dehydrogenase / delta 1-pyrroline-5-carboxylate dehydrogenase: FCL41_07630.
- L-erythro-4-Hydroxyglutamate <=> L-4-Hydroxyglutamate semialdehyde. L-erythro-4-Hydroxyglutamate + NADH + H+ <=> L-4-Hydroxyglutamate semialdehyde + NAD+ + H2O (R05051, EC 1.2.1.88). Catalysed by RHH-type transcriptional regulator, proline utilization regulon repressor / proline dehydrogenase / delta 1-pyrroline-5-carboxylate dehydrogenase: FCL41_07630.
- Pyridoxine <=> Pyridoxine phosphate. ATP + Pyridoxine <=> ADP + Pyridoxine phosphate (R01909, EC 2.7.1.35). Catalysed by pyridoxine kinase: pdxY (FCL41_13750).
- Glycine <=> L-Threonine. L-Threonine <=> Glycine + Acetaldehyde (R00751, EC 4.1.2.48). Catalysed by threonine aldolase: FCL41_06150.
- L-Aspartate <=> D-Aspartate (R00491, EC 5.1.1.13). Catalysed by aspartate racemase: FCL41_02735.
- Acetate <=> Acetyl-CoA. ATP + Acetate + CoA <=> ADP + Acetyl-CoA + Orthophosphate (R00229, EC 6.2.1.13). Catalysed by acetate---CoA ligase (ADP-forming): FCL41_02455.
- Acetate <=> Acetyl adenylate. ATP + Acetate <=> Diphosphate + Acetyl adenylate (R00316, EC 6.2.1.1). Catalysed by acetyl-CoA synthetase: FCL41_02350, acs.
- Acetyl adenylate <=> Acetyl-CoA. Acetyl adenylate + CoA <=> AMP + Acetyl-CoA (R00236, EC 6.2.1.1). Catalysed by acetyl-CoA synthetase: FCL41_02350, acs.
- Acetaldehyde <=> Acetate. Acetaldehyde + NAD+ + H2O <=> Acetate + NADH + H+ (R00710, EC 1.2.1.3). Catalysed by aldehyde dehydrogenase (NAD+): FCL41_12650.
- L-Cysteate <=> 3-Sulfopyruvate. L-Cysteate + 2-Oxoglutarate <=> 3-Sulfopyruvate + L-Glutamate (R02433, EC 2.6.1.1). Catalysed by aspartate aminotransferase: FCL41_14610.
- D-Alanine <=> D-Alanyl-D-alanine. ATP + 2 D-Alanine <=> ADP + Orthophosphate + D-Alanyl-D-alanine (R01150, EC 6.3.2.4). Catalysed by D-alanine-D-alanine ligase: FCL41_05410.
- Pyruvate <=> Mercaptopyruvate. Mercaptopyruvate + Thioredoxin <=> Hydrogen sulfide + Pyruvate + Thioredoxin disulfide (R03105, EC 2.8.1.2). Catalysed by thiosulfate/3-mercaptopyruvate sulfurtransferase: FCL41_02045, FCL41_06730.
- Pyruvate <=> Acetate. Pyruvate + Ubiquinone + H2O <=> Acetate + Ubiquinol + CO2 (R03145, EC 1.2.5.1). Catalysed by pyruvate dehydrogenase (quinone): FCL41_09980.
- 3-Sulfinylpyruvate <=> 3-Sulfino-L-alanine. 3-Sulfino-L-alanine + 2-Oxoglutarate <=> 3-Sulfinylpyruvate + L-Glutamate (R02619, EC 2.6.1.1). Catalysed by aspartate aminotransferase: FCL41_14610.
